8-amino-7-oxononanoate biosynthesis IV in an organism or community that the file does not name
Subsystem of SRR22360839_bin.14 (ParkinsonLab/Chicken_microbiome), a genome-scale metabolic model of an organism or community that the file does not name. It holds 13 reactions and 1 gene.

reaction | equation | compartment | EC | gene rule | PMID
rxn05329_c0: (3R)-3-Hydroxybutanoyl-[acyl-carrier-protein] hydro-lyase | (R)-3-Hydroxybutanoyl-[acyl-carrier protein] => H2O + But-2-enoyl-[acyl-carrier protein] | cytosol | 4.2.1.59, 4.2.1.58, 4.2.1.60, 4.2.1.61 | k141_98823_1152_736 | -
rxn07981_c0: 3-hydroxyacyl-[acyl-carrier-protein] dehydratase (n-C4:0) | (R)-3-Hydroxyacyl-[acyl-carrier protein] <=> H2O + But-2-enoyl-[acyl-carrier protein] | cytosol | 4.2.1.59, 4.2.1.58, 4.2.1.60, 4.2.1.61 | k141_98823_1152_736 | -
rxn05330_c0: (3R)-3-Hydroxybutanoyl-[acyl-carrier-protein] hydro-lyase | D-3-Hydroxyhexanoyl-[acp] <=> H2O + (2E)-Hexenoyl-[acp] | cytosol | 4.2.1.59, 4.2.1.58, 4.2.1.60, 4.2.1.61 | k141_98823_1152_736 | -
rxn05332_c0: (3R)-3-Hydroxypalmitoyl-[acyl-carrier-protein] hydro-lyase | R-3-hydroxypalmitoyl-acyl-carrierprotein- <=> H2O + (2E)-Hexadecenoyl-[acp] | cytosol | 4.2.1.59, 4.2.1.58, 4.2.1.60, 4.2.1.61 | k141_98823_1152_736 | -
rxn05333_c0: (3R)-3-Hydroxybutanoyl-[acyl-carrier-protein] hydro-lyase | (R)-3-Hydroxydecanoyl-[acyl-carrier protein] <=> H2O + (2E)-Decenoyl-[acp] | cytosol | 4.2.1.59, 4.2.1.58, 4.2.1.60, 4.2.1.61 | k141_98823_1152_736 | -
rxn05334_c0: (3R)-3-Hydroxybutanoyl-[acyl-carrier-protein] hydro-lyase | (R)-3-Hydroxyoctanoyl-[acyl-carrier protein] => H2O + (2E)-Octenoyl-[acp] | cytosol | 4.2.1.59, 4.2.1.58, 4.2.1.60, 4.2.1.61 | k141_98823_1152_736 | -
rxn05335_c0: (3R)-3-Hydroxypalmitoyl-[acyl-carrier-protein] hydro-lyase | HMA <=> H2O + (2E)-Tetradecenoyl-[acp] | cytosol | 4.2.1.59, 4.2.1.58, 4.2.1.60, 4.2.1.61 | k141_98823_1152_736 | -
rxn06698_c0: (3R)-3-Hydroxypalmitoyl-[acyl-carrier protein] hydro-lyase | R-3-hydroxypalmitoyl-acyl-carrierprotein- <=> H2O + 2-Hexadecenoyl-[acyl-carrier protein] | cytosol | 4.2.1.59, 4.2.1.58, 4.2.1.60, 4.2.1.61 | k141_98823_1152_736 | -
rxn07976_c0: 3-hydroxyacyl-[acyl-carrier-protein] dehydratase (n-C12:1) | (R)-3-hydroxy-cis-dodec-5-enoyl-[acyl-carrier protein] => H2O + trans-3-cis-5-dodecenoyl-[acyl-carrier protein] | cytosol | 4.2.1.59, 4.2.1.58, 4.2.1.60, 4.2.1.61 | k141_98823_1152_736 | -
rxn07977_c0: 3-hydroxyacyl-[acyl-carrier-protein] dehydratase (n-C14:1) | (R)-3-hydroxy-cis-myristol-7-eoyl-[acyl-carrier protein] => H2O + trans-3-cis-7-myristoleoyl-[acyl-carrier protein] | cytosol | 4.2.1.59, 4.2.1.58, 4.2.1.60, 4.2.1.61 | k141_98823_1152_736 | -
rxn07978_c0: 3-hydroxyacyl-[acyl-carrier-protein] dehydratase (n-C16:1) | (R)-3-hydroxy-cis-palm-9-eoyl-[acyl-carrier protein] => H2O + trans-3-cis-9-palmitoleoyl-[acyl-carrier protein] | cytosol | 4.2.1.59, 4.2.1.58, 4.2.1.60, 4.2.1.61 | k141_98823_1152_736 | -
rxn07979_c0: 3-hydroxyacyl-[acyl-carrier-protein] dehydratase (n-C18:0) | R-3-Hydroxyoctadecanoyl-acyl-carrierprotein- => H2O + trans-octadec-2-enoyl-[acyl-carrier protein] | cytosol | 4.2.1.59, 4.2.1.58, 4.2.1.60, 4.2.1.61 | k141_98823_1152_736 | -
rxn07980_c0: 3-hydroxyacyl-[acyl-carrier-protein] dehydratase (n-C18:1) | (R)-3-hydroxy-cis-vacc-11-enoyl-[acyl-carrier protein] => H2O + trans-3-cis-11-vacceoyl-[acyl-carrier protein] | cytosol | 4.2.1.59, 4.2.1.58, 4.2.1.60, 4.2.1.61 | k141_98823_1152_736 | -